53345.74 (emmamglass/PATHGENN): Phenylalanine metabolism
Organism: Enterococcus durans
15 reactions and 16 genes.
The model file names no subsystems; reactions are grouped by the subsystem or pathway that their identifiers have in BiGG, VMH, KEGG or MetaCyc, so a group may be only a fragment of its pathway.
Identifiers like lagg:B0E33_10030 are KEGG genes, often of other species, which seem to stand in for this genome's matching genes.

1. 2-phenylacetamide amidohydrolase (rxn32389_c), EC 3.5.1.4
   2-Phenylacetamide + H2O + H+ ⇌ PACT + NH3  (cytosol)
   Genes: lagg:B0E33_10030 or edu:LIU_08355

2. Phenylacetate-Coa Ligase (rxn30045_c), EC 6.2.1.30
   ATP + CoA + PACT → PPi + AMP + 2 H+ + Phenylacetyl-CoA  (cytosol)
   Genes: dba:Dbac_1405 or dalk:DSCA_28400 or dov:DSCO28_35770

3. Phenylacetyl-Coa:Oxygen Oxidoreductase (1,2-Epoxidizing) (rxn16679_c), EC 1.14.13.149
   Phenylacetyl-CoA + NADPH + O2 + H+ → 2-(1,2-Epoxy-1,2-dihydrophenyl)acetyl-CoA + H2O + NADP  (cytosol)
   Genes: pof:GS400_12190

4. N-Benzoylglycine amidohydrolase (rxn01037_c), EC 3.5.1.32
   Hippurate + H2O ⇌ Glycine + Benzoate  (cytosol)
   Genes: salv:SALWKB2_0327

5. R01426 (rxn31419_c)
   NADH + Acetate + 2 H+ + Benzoate ⇌ 2 H2O + NAD + (E)-Cinnamate  (cytosol)

6. trans-Cinnamate,NADH:oxygen oxidoreductase (2,3-hydroxylating) (rxn04598_c), EC 1.14.12.19
   O2 + (E)-Cinnamate + NADH + H+ → cis-3-(3-Carboxyethenyl)-3,5-cyclohexadiene-1,2-diol + NAD  (cytosol)
   Genes: eol:Emtol_3253

7. 3-phenylpropanoate,NADH:oxygen oxidoreductase (2,3-hydroxylating) (rxn04597_c), EC 1.14.12.19
   Phenylpropanoate + NADH + O2 + H+ → cis-3-(3-carboxyethyl)-3,5-cyclohexadiene-1,2-diol + NAD  (cytosol)
   Genes: eol:Emtol_3253

8. Acetaldehyde Dehydrogenase (Acetylating) (rxn32711_c), EC 1.2.1.10
   NAD + CoA + Acetaldehyde ⇌ NADH + Acetyl-CoA + H+  (cytosol)
   Genes: npu:Npun_F2137 or edu:LIU_00250

9. 2,3-Dehydroadipyl-Coa Hydratase (rxn37816_c), EC 4.2.1.17
   (3S)-3-Hydroxyadipyl-CoA ⇌ 5-Carboxy-2-pentenoyl-CoA + H2O  (cytosol)
   Genes: dex:HWD60_13890

10. 2-oxopent-4-enoate hydratase (rxn01893_c), EC 4.2.1.80
   Oxopent-4-enoate + H2O ⇌ 4-Hydroxy-2-oxovalerate  (cytosol)
   Genes: ebw:BWG_0239

11. 4-Hydroxy-2-Oxopentanoate Pyruvate-Lyase (Acetaldehyde-Forming) (rxn00540_c), EC 4.1.3.39
   Pyruvate + Acetaldehyde ⇌ 4-Hydroxy-2-oxovalerate  (cytosol)

12. Caffeoyl-CoA O-methyltransferase (rxn33688_c), EC 2.1.1.104
   Caffeoyl-CoA + S-Adenosyl-L-methionine ⇌ Feruloyl-CoA + S-Adenosyl-homocysteine + H+  (cytosol)
   Genes: bbd:Belba_1861

13. D-Phenylalanine:2-oxoglutarate aminotransferase (rxn01156_c), EC 2.6.1.21
   D-Phenylalanine + 2-Oxoglutarate ⇌ Phenylpyruvate + D-Glutamate  (cytosol)
   Genes: edu:LIU_07270

14. Phenylalanine Transaminase (rxn38254_c), EC 2.6.1.1, 2.6.1.5, 2.6.1.57
   L-Glutamate + Phenylpyruvate ⇌ 2-Oxoglutarate + L-Phenylalanine  (cytosol)
   Genes: mdv:C5Q96_00430 or pfu:PF0522

15. L-Phenylalanine Ammonia-Lyase (Trans-Cinnamate-Forming) (rxn00495_c), EC 4.3.1.24, 4.3.1.25, 4.3.1.5
   L-Phenylalanine → (E)-Cinnamate + NH3  (cytosol)

Genes: lagg:B0E33_10030, edu:LIU_08355, salv:SALWKB2_0327, eol:Emtol_3253, edu:LIU_07270, npu:Npun_F2137, edu:LIU_00250, pof:GS400_12190, dba:Dbac_1405, dalk:DSCA_28400, dov:DSCO28_35770, mdv:C5Q96_00430, pfu:PF0522, dex:HWD60_13890, ebw:BWG_0239, bbd:Belba_1861